Cholesterol metabolism in Bacillus cereus str Schrouff
Subsystem of AGORA2 Bacillus cereus str Schrouff, a genome-scale metabolic model of Bacillus cereus str Schrouff, version 2.01. It holds 5 reactions and 7 genes.

reaction | equation | compartment | EC | gene rule | PMID
Dimethylallyltranstransferase | Dimethylallyl diphosphate + Isopentenyl diphosphate => Geranyl diphosphate + Diphosphate | cytosol | 2.5.1.1 | unknown genes and IAW_RS03525 and unknown gene | -
Geranyltranstransferase | Geranyl diphosphate + Isopentenyl diphosphate => Farnesyl diphosphate + Diphosphate | cytosol | 2.5.1.10 | unknown genes and IAW_RS03525 and unknown gene) or IAW_RS03525 | -
Farnesyltranstransferase | Farnesyl diphosphate + Isopentenyl diphosphate => 2-trans,6-trans,10-trans-geranylgeranyl diphosphate(3-) + Diphosphate | cytosol | 2.5.1.29 | (WP_000776078.1 or IAW_RS16825) or IAW_RS16835 | -
Farnesyltranstransferase (Trans, Trans, Cis-Geranylgeranyl Diphosphate-Generating) | Farnesyl diphosphate + Isopentenyl diphosphate => Diphosphate + trans,trans,cis-Geranylgeranyl diphosphate | cytosol | 2.5.1.- | IAW_RS05335 | -
Squalene epoxidase (nad[c]) | H+ + NADH + O2 + squalene => (S)-2,3-epoxysqualene + H2O + NAD+ | cytosol | - | WP_000746518.1 or WP_001075736.1 | -